Citrate cycle (TCA cycle) in Streptococcus gallolyticus (strain UCN34)
Subsystem of Path2Models BMID000000142042, a genome-scale metabolic model of Streptococcus gallolyticus (strain UCN34). It holds 21 reactions and 16 genes.
The model assigns no subsystems; reactions are grouped by the KEGG pathway of their KEGG reaction, so a group may be only a fragment of its pathway. Arrows are two-way because the pipeline did not curate directions.

- H(+) + oxalatosuccinate(3-) ⇌ CO(2) + 2-oxoglutarate in the intracellular. oxalosuccinate carboxy-lyase (2-oxoglutarate-forming) (EC 1.1.1.41, 1.1.1.42, 4.1.1.-), encoded by GALLO_0709.
- NAD(+) + isocitrate(3-) ⇌ NADH(2-) + CO(2) + 2-oxoglutarate in the intracellular. Isocitrate:NAD+ oxidoreductase (decarboxylating) (EC 1.1.1.286, 1.1.1.41), encoded by GALLO_0709.
- 2 H(+) + CO(2) + 2 reduced ferredoxin + succinyl-CoA(5-) ⇌ CoA + 2 oxidized ferredoxin + 2-oxoglutarate in the intracellular. 2-oxoglutarate:ferredoxin oxidoreductase (decarboxylating) (EC 1.2.7.3), encoded by GALLO_0870.
- 2 H(+) + 2-oxoglutarate + Thiamine diphosphate ⇌ CO(2) + 3-Carboxy-1-hydroxypropyl-ThPP in the intracellular. R00621 (EC 1.2.4.2), encoded by GALLO_0870.
- [Dihydrolipoyllysine-residue succinyltransferase] S-succinyldihydrolipoyllysine + Thiamine diphosphate ⇌ 3-Carboxy-1-hydroxypropyl-ThPP + Enzyme N6-(lipoyl)lysine in the intracellular. R03316 (EC 1.2.4.2), encoded by GALLO_0870.
- H(+) + [Dihydrolipoyllysine-residue acetyltransferase] S-acetyldihydrolipoyllysine + Thiamine diphosphate ⇌ 2-Hydroxyethyl-ThPP + Enzyme N6-(lipoyl)lysine in the intracellular. R03270 (EC 1.2.4.1), encoded by GALLO_0867 or GALLO_0868 or GALLO_0869 or GALLO_0870.
- H(+) + H(+) + pyruvate + Thiamine diphosphate ⇌ CO(2) + 2-Hydroxyethyl-ThPP in the intracellular. pyruvate:thiamin diphosphate acetaldehydetransferase (decarboxylating) (EC 1.2.4.1, 2.2.1.6, 4.1.1.1), encoded by GALLO_0867 or GALLO_0868 or GALLO_0305 or GALLO_0306 or GALLO_0838 or GALLO_0869 or GALLO_0870.
- CO(2) + ADP + phosphoenolpyruvate ⇌ ATP + oxaloacetate in the intracellular. ATP:oxaloacetate carboxy-lyase (transphosphorylating;phosphoenolpyruvate-forming) (EC 4.1.1.49), encoded by GALLO_0747 or GALLO_1515.
- H2O + acetyl-CoA(4-) + oxaloacetate ⇌ H(+) + CoA + citrate in the intracellular. acetyl-CoA:oxaloacetate C-acetyltransferase (thioester-hydrolysing) (EC 2.3.3.1, 2.3.3.3, 4.1.3.7), encoded by GALLO_0708.
- H2O + cis-aconitate(3-) ⇌ citrate in the intracellular. citrate hydro-lyase (cis-aconitate-forming) (EC 4.2.1.3, 4.2.1.4), encoded by GALLO_0707.
- CoA + citrate + ATP ⇌ acetyl-CoA(4-) + oxaloacetate + ADP + phosphate in the intracellular. acetyl-CoA:oxaloacetate C-acetyltransferase [(pro-S)-carboxymethyl-forming, ADP-phosphorylating] (EC 2.3.3.8, 4.1.3.6), encoded by GALLO_0708.
- dihydrolipoylprotein + acetyl-CoA(4-) ⇌ CoA + [Dihydrolipoyllysine-residue acetyltransferase] S-acetyldihydrolipoyllysine in the intracellular. acetyl-CoA:enzyme N6-(dihydrolipoyl)lysine S-acetyltransferase (EC 2.3.1.12), encoded by GALLO_0869 or GALLO_0867 or GALLO_0868 or GALLO_0870.
- H(+) + CO(2) + reduced ferredoxin + acetyl-CoA(4-) ⇌ CoA + oxidized ferredoxin + pyruvate in the intracellular. pyruvate:ferredoxin 2-oxidoreductase (CoA-acetylating) (EC 1.2.7.-, 1.2.7.1), encoded by GALLO_0867 or GALLO_0868 or GALLO_0869 or GALLO_0870 or GALLO_1953.
- H(+) + NADH(2-) + oxaloacetate ⇌ NAD(+) + (S)-malate in the intracellular. (S)-malate:NAD+ oxidoreductase (EC 1.1.1.299, 1.1.1.37, 1.1.1.38), encoded by GALLO_1129.
- H(+) + NADH(2-) + Enzyme N6-(lipoyl)lysine ⇌ dihydrolipoylprotein + NAD(+) in the intracellular. enzyme N6-(dihydrolipoyl)lysine:NAD+ oxidoreductase (EC 1.8.1.4), encoded by GALLO_0870 or GALLO_0867 or GALLO_0868 or GALLO_0869.
- dihydrolipoylprotein + succinyl-CoA(5-) ⇌ CoA + [Dihydrolipoyllysine-residue succinyltransferase] S-succinyldihydrolipoyllysine in the intracellular. succinyl-CoA:enzyme N6-(dihydrolipoyl)lysine S-succinyltransferase (EC 2.3.1.61), encoded by GALLO_0870.
- H(+) + oxaloacetate + GTP ⇌ CO(2) + GDP(2-) + phosphoenolpyruvate in the intracellular. GTP:oxaloacetate carboxy-lyase (adding GTP;phosphoenolpyruvate-forming) (EC 4.1.1.32), encoded by GALLO_0747 or GALLO_1515.
- H(+) + CO(2) + phosphoenolpyruvate + IDP ⇌ ITP(3-) + oxaloacetate in the intracellular. ITP:oxaloacetate carboxy-lyase (adding ITP; phosphoenolpyruvate-forming) (EC 4.1.1.32, 4.1.1.49), encoded by GALLO_0747 or GALLO_1515.
- H(+) + oxalatosuccinate(3-) + NADPH ⇌ NADP(+) + isocitrate(3-) in the intracellular. Isocitrate:NADP+ oxidoreductase (EC 1.1.1.42), encoded by GALLO_0709.
- H2O + cis-aconitate(3-) ⇌ isocitrate(3-) in the intracellular. isocitrate hydro-lyase (cis-aconitate-forming) (EC 4.2.1.3), encoded by GALLO_0707.
- succinate(2-) + Ubiquinone ⇌ Ubiquinol + fumarate(2-) in the intracellular. Succinate:ubiquinone oxidoreductase (EC 1.3.5.1), encoded by GALLO_0892 or GALLO_1929.

Genes: GALLO_0867, GALLO_0868, GALLO_0305, GALLO_0306, GALLO_0838, GALLO_0869, GALLO_0870, GALLO_0747, GALLO_1515, GALLO_0709, GALLO_0707, GALLO_0708, GALLO_1129, GALLO_1953, GALLO_0892, GALLO_1929